YL58 (AGStecher/OMM12-Resource): pyridoxal 5'-phosphate biosynthesis I
Organism: Blautia producta
4 reactions and 3 genes.

1. D-erythrose 4-phosphate:NAD+ oxidoreductase (rxn01331_c0), EC 1.2.1.72
   H2O + NAD + D-Erythrose4-phosphate ⇌ 2 H+ + NADH + 4-Phosphoerythronate  (cytosol)
   Genes: QQQ92540_1
   KEGG R01825; MetaNetX MNXR97842

2. 3-Phosphoserine:2-oxoglutarate aminotransferase (rxn02914_c0), EC 2.6.1.52
   2-Oxoglutarate + phosphoserine ⇌ L-Glutamate + 3-Phosphonooxypyruvate  (cytosol)
   Genes: QQQ92587_1
   KEGG R04173; MetaNetX MNXR103225

3. O-Phospho-4-hydroxy-L-threonine:2-oxoglutarate aminotransferase (rxn03445_c0), EC 2.6.1.52
   2-Oxoglutarate + 4-(Phosphonooxy)-threonine ⇌ L-Glutamate + 2-Oxo-3-hydroxy-4-phosphobutanoate  (cytosol)
   Genes: QQQ92587_1
   KEGG R05085; MetaNetX MNXR102169

4. 1-Deoxy-D-xylulose-5-phosphate pyruvate-lyase (carboxylating) (rxn03909_c0), EC 2.2.1.7, 4.1.3.37
   H+ + Pyruvate + Glyceraldehyde3-phosphate → CO2 + 1-deoxy-D-xylulose5-phosphate  (cytosol)
   Genes: QQQ92510_1
   KEGG R05636; MetaNetX MNXR97831

Genes: QQQ92540_1, QQQ92587_1, QQQ92510_1